1196178.3 (emmamglass/PATHGENN): Aminobenzoate degradation
Organism: Listeria monocytogenes serotype 1/2a str. 98-2035
5 reactions and 10 genes.
The model file names no subsystems; reactions are grouped by the subsystem or pathway that their identifiers have in BiGG, VMH, KEGG or MetaCyc, so a group may be only a fragment of its pathway.
Identifiers like salr:FQU85_09145 are KEGG genes, often of other species, which seem to stand in for this genome's matching genes.

reaction | equation | compartment | EC | gene rule | PMID
4-Nitrophenylphosphatase | 4-Nitrophenyl phosphate + H2O ⇌ PNP + Phosphate | cytosol | 3.1.3.1, 3.1.3.2, 3.1.3.41 | salr:FQU85_09145 or lmo:lmo2401 | -
Acylamide aminohydrolase | Benzamide + H2O → Benzoate + NH3 | cytosol | 3.5.1.4 | lmn:LM5578_0928 or lagg:B0E33_10030 or fbt:D770_25305 or lmn:LM5578_0257 | -
vanillin:NAD oxidoreductase | Vanillin + H2O + NAD ⇌ Vanillate + NADH + 2 H+ | cytosol | 1.2.1.67 | phr:C6569_00880 or pstg:E8M01_18255 | -
Benzoyl phosphate phosphohydrolase | Benzoyl phosphate + H2O → Phosphate + H+ + Benzoate | cytosol | 3.6.1.7 | lmo:lmo1381 | -
rxn07541 | o-Nitrobenzoate + 2 NADPH + 2 H+ ⇌ o-Hydroxylaminobenzoate + H2O + 2 NADP | cytosol | 1.7.1.- | ag:BAF56676 | -